Nicotinate and nicotinamide metabolism in Homo sapiens
Subsystem of Generic genome-scale metabolic model of Homo sapiens (QuantitativeBiology/ai-hackathon-humangem), a genome-scale metabolic model of Homo sapiens. It holds 36 reactions and 43 genes.

1. Isocitrate:NADP+ oxidoreductase (decarboxylating) (MAR00712), EC 1.1.1.42
   isocitrate + NADP+ <-> AKG + CO2 + NADPH  (peroxisome)
   Genes: IDH1
   Evidence: PMID 15173171, 10521434
   Rhea 19632, 19629; KEGG R00267; MetaNetX MNXR191121

2. Nicotinate-Nucleotide Adenylyltransferase, Mitochondrial (MAR01554), EC 2.7.7.18
   ATP + H+ + nicotinate ribonucleotide -> deamido-NAD + PPi  (mitochondria)
   Genes: NMNAT3
   Evidence: PMID 12574164
   Rhea 22860; KEGG R03005; MetaNetX MNXR188513

3. NADH:ferricytochrome-b5 oxidoreductase (MAR03992), EC 1.6.2.2
   2 ferricytochrome B5 + NADH <-> 2 ferrocytochrome B5 + H+ + NAD+  (cytosol)
   Genes: CYB5R4 or CYB5R3 or CYB5R1 or CYB5R2 or CYB5R5
   Evidence: PMID 2500149, 6841358, 7294831, 8143727
   Rhea 46680; KEGG R00100; MetaNetX MNXR146850

4. 3-Hydroxyanthranilate:oxygen 3,4-oxidoreductase (decyclizing) (MAR04228), EC 1.13.11.6
   3-hydroxyanthranilate + O2 -> 2-amino-3-carboxymuconate semialdehyde + H+  (cytosol)
   Genes: HAAO
   Evidence: PMID 12007609
   Rhea 17953; KEGG R02665; MetaNetX MNXR198091

5. Nicotinate-nucleotide:pyrophosphate phosphoribosyltransferase (carboxylating) (MAR04251), EC 2.4.2.19
   2 H+ + PRPP + quinolinate -> CO2 + nicotinate ribonucleotide + PPi  (cytosol)
   Genes: QPRT
   Evidence: PMID 17868694
   Rhea 12735, 12733; KEGG R03348; MetaNetX MNXR188515

6. nicotinate D-ribonucleotide phosphohydrolase (MAR04252), EC 3.1.3.5
   H2O + nicotinate ribonucleotide -> nicotinate D-ribonucleoside + Pi  (cytosol)
   Genes: ACP3 or NT5C1A or NT5C3A or NT5C or NT5E or NT5C3B or RBAK or NT5C1B
   Evidence: PMID 11690631, 17405878, 6284244, 7999131
   Rhea 30935; KEGG R03346; MetaNetX MNXR188523

7. ATP:beta-D-ribosylnicotinate 5-phosphotransferase (MAR04253), EC 2.7.1.173
   ATP + nicotinate D-ribonucleoside -> ADP + H+ + nicotinate ribonucleotide  (cytosol)
   Genes: NMRK2 or NMRK1
   Rhea 25568; KEGG R03347; MetaNetX MNXR188505

8. ATP:nicotinamide-nucleotide adenylyltransferase (MAR04257), EC 2.7.7.1, 2.7.7.18
   ATP + H+ + nicotinate ribonucleotide -> deamido-NAD + PPi  (cytosol)
   Genes: NMNAT2 or NMNAT3 or NMNAT1
   Rhea 22860; KEGG R03005; MetaNetX MNXR188513

9. Deamino-NAD+ nucleotidohydrolase (MAR04255), EC 3.6.1.22, 3.6.1.9
   deamido-NAD + H2O -> AMP + 2 H+ + nicotinate ribonucleotide  (cytosol)
   Genes: NUDT12 or ENPP3 or ENPP1
   Evidence: PMID 11579996, 11946484
   KEGG R03004; MetaNetX MNXR190936

10. Deamido-NAD+:L-glutamine amido-ligase (AMP-forming) (MAR04260), EC 6.3.5.1
   ATP + deamido-NAD + glutamine + H2O -> AMP + glutamate + H+ + NAD+ + PPi  (cytosol)
   Genes: NADSYN1
   Evidence: PMID 11947665, 12547821, 2107886
   Rhea 24385, 24384; KEGG R00257; MetaNetX MNXR190938

11. deamido-NAD+:ammonia ligase (AMP-forming) (MAR04261), EC 6.3.5.1
   ATP + deamido-NAD + NH3 -> AMP + NAD+ + PPi  (cytosol)
   Genes: NADSYN1
   Rhea 21188; KEGG R00189; MetaNetX MNXR188487

12. Nicotinate D-ribonucleoside:orthophosphate ribosyltransferase (MAR04662), EC 2.4.2.1
   nicotinate D-ribonucleoside + Pi -> H+ + nicotinate + ribose-1-phosphate  (cytosol)
   Evidence: PMID 2301, 37803
   KEGG R02295; MetaNetX MNXR188521

13. nicotinate phosphoribosyltransferase (nicotinate) (MAR04254), EC 6.3.4.21
   H+ + nicotinate + PRPP -> nicotinate ribonucleotide + PPi  (cytosol)
   Genes: NAPRT
   Evidence: PMID 17604275
   Rhea 36163; KEGG R01724; MetaNetX MNXR188491

14. purine nucleoside phosphorylase (nicotinamide) (MAR08791), EC 2.4.2.1
   H+ + nicotinamide + ribose-1-phosphate <-> nicotinamide ribonucleoside + Pi  (cytosol)
   Genes: PNP
   MetaNetX MNXR188678

15. ribosylnicotinamide kinase (nicotinamide ribonucleoside) (MAR04265), EC 2.7.1.22
   ATP + nicotinamide ribonucleoside -> ADP + H+ + nicotinamide D-ribonucleotide  (cytosol)
   Genes: NMRK2 or NMRK1
   Rhea 14017; KEGG R02324; MetaNetX MNXR188814

16. Nicotinamide-Nucleotide Adenylyltransferase (MAR01542), EC 2.7.4.6
   ATP + H+ + nicotinamide D-ribonucleotide -> NAD+ + PPi  (cytosol)
   Genes: NMNAT2 or NMNAT3
   Rhea 21360; KEGG R00137; MetaNetX MNXR95841

17. nicotinamide-D-ribonucleotide amidohydrolase (MAR04259), EC 3.5.1.42
   H2O + nicotinamide D-ribonucleotide -> H+ + NH3 + nicotinate ribonucleotide  (cytosol)
   Evidence: PMID 7021549
   Rhea 12400; KEGG R02322; MetaNetX MNXR101969

18. 5'-nucleotidase (nicotinamide D-ribonucleotide) (MAR04264), EC 3.1.3.5
   H2O + nicotinamide D-ribonucleotide -> nicotinamide ribonucleoside + Pi  (cytosol)
   Genes: ACP3 or NT5C1A or NT5C3A or NT5C or NT5E or NT5C3B or NT5C1B
   Rhea 30815; KEGG R02323; MetaNetX MNXR188509

19. nudix hydrolase (H2O) (MAR04263), EC 3.6.1.22
   H2O + NAD+ -> AMP + 2 H+ + nicotinamide D-ribonucleotide  (cytosol)
   Genes: NUDT12
   Rhea 11800; KEGG R00103; MetaNetX MNXR145755

20. nicotinamide-nucleotide adenylyltransferase (nicotinamide D-ribonucleotide) (MAR04267), EC 2.7.7.1
   ATP + H+ + nicotinamide D-ribonucleotide -> NAD+ + PPi  (mitochondria)
   Genes: NMNAT2 or NMNAT3 or NMNAT1
   Rhea 21360; KEGG R00137; MetaNetX MNXR95841

21. ATP:NAD+ 2'-phosphotransferase (MAR04268), EC 2.7.1.23
   ATP + NAD+ -> ADP + H+ + NADP+  (mitochondria)
   Genes: NADK2
   Evidence: PMID 11594753
   Rhea 18630, 18629; KEGG R00104; MetaNetX MNXR101882

22. ATP:NAD+ 2'-phosphotransferase (MAR04269), EC 2.7.1.23
   ATP + NAD+ -> ADP + H+ + NADP+  (cytosol)
   Genes: NADK
   Evidence: PMID 11594753
   Rhea 18630, 18629; KEGG R00104; MetaNetX MNXR101882

23. NADP+ 2'-phosphohydrolase (MAR04270), EC 3.1.3.2
   H2O + NADP+ -> NAD+ + Pi  (cytosol)
   Genes: ACP3 or ACP5 or ACP4 or PXYLP1 or ACP7
   Rhea 28051, 28050; KEGG R00118; MetaNetX MNXR101798

24. ATP:nicotinamide-nucleotide adenylyltransferase (MAR04276), EC 2.7.7.1
   ATP + H+ + nicotinate ribonucleotide -> deamido-NAD + PPi  (nucleus)
   Genes: NMNAT1
   Rhea 22860; KEGG R03005; MetaNetX MNXR188513

25. deamido-NAD+:ammonia ligase (AMP-forming) (MAR04278), EC 6.3.5.1
   ATP + deamido-NAD + NH3 -> AMP + NAD+ + PPi  (nucleus)
   Genes: NADSYN1
   Rhea 21188; KEGG R00189; MetaNetX MNXR188487

26. NAD+ glycohydrolase (MAR07142), EC 3.2.2.5
   H2O + NAD+ -> ADP-ribose + H+ + nicotinamide  (extracellular)
   Genes: CD38 or BST1
   Rhea 16301; KEGG R00102; MetaNetX MNXR145761 Closed in the default model.

27. NAD+ glycohydrolase (MAR07143), EC 3.2.2.5
   H2O + NAD+ -> ADP-ribose + H+ + nicotinamide  (cytosol)
   Genes: CD38 or BST1
   Rhea 16301; KEGG R00102; MetaNetX MNXR145761 Closed in the default model.

28. nicotinamide-D-ribonucleotide:diphosphate phospho-alpha-D-ribosyltransferase (MAR04262), EC 2.4.2.12
   H+ + nicotinamide + PRPP -> nicotinamide D-ribonucleotide + PPi  (cytosol)
   Genes: NAMPT
   Evidence: PMID 12555668, 1443581, 14612543, 4344987, 6176238
   Rhea 16152, 16149; KEGG R01271; MetaNetX MNXR188493

29. S-Adenosyl-L-methionine:nicotinamide N-methyltransferase (MAR07676), EC 2.1.1.1
   nicotinamide + SAM -> 1-methylnicotinamide + SAH  (cytosol)
   Genes: NNMT
   Rhea 23885, 23884; KEGG R01269; MetaNetX MNXR188517 Closed in the default model.

30. Aldehyde:oxygen oxidoreductase (MAR07677), EC 1.2.3.1
   1-methylnicotinamide + H2O + O2 -> H+ + H2O2 + N1-methyl-4-pyridone-5-carboxamide  (cytosol)
   Genes: AOX1
   KEGG R04085; MetaNetX MNXR108646 Closed in the default model.

31. Aldehyde:oxygen oxidoreductase (MAR07678), EC 1.2.3.1
   1-methylnicotinamide + H2O + O2 -> H+ + H2O2 + N1-methyl-2-pyridone-5-carboxamide  (cytosol)
   Genes: AOX1
   KEGG R08408; MetaNetX MNXR111953 Closed in the default model.

32. NAD+:protein-L-arginine ADP-D-ribosyltransferase (MAR07623), EC 2.4.2.31
   [protein]-L-arginine + NAD+ -> [protein]-omega-N-(ADP-D-ribosyl)-L-arginine + H+ + nicotinamide  (cytosol)
   Genes: SIRT6 or ART4 or ART1 or ART3 or ART5
   Rhea 19149; KEGG R00555; MetaNetX MNXR146975

33. NAD+:protein-L-arginine ADP-D-ribosyltransferase (MAR07625), EC 2.4.2.31
   [protein]-L-arginine + H2O + NAD+ -> [protein] + H+ + N(omega)-(ADP-D-ribosyl)-L-arginine + nicotinamide  (cytosol)
   Genes: SIRT6 or ART4 or ART1 or ART3 or ART5
   Rhea 19149; KEGG R00555

34. NADP+:nicotinate ADP-ribosyltransferase (MAR07627), EC 3.2.2.5
   H2O + NADP+ -> ADP-ribose-2-phosphate + H+ + nicotinamide  (cytosol)
   Genes: CD38 or BST1
   Rhea 19849; MetaNetX MNXR188485 Closed in the default model.

35. NADP+:nicotinate ADP-ribosyltransferase (MAR08788), EC 3.2.2.5
   H2O + NADP+ -> ADP-ribose-2-phosphate + H+ + nicotinamide  (extracellular)
   Genes: CD38
   Rhea 19849; MetaNetX MNXR188485 Closed in the default model.

36. nicotinamide nucleotide adenylyltransferase (nicotinamide D-ribonucleotide) (MAR08790), EC 2.7.7.1
   ATP + H+ + nicotinamide D-ribonucleotide -> NAD+ + PPi  (nucleus)
   Genes: NMNAT1
   Rhea 21360; KEGG R00137; MetaNetX MNXR95841